# Biosynthesis of cofactors - Methylomonas paludis (part 2 of 2)
KEGG pathway mpad01240
Organism: Methylomonas paludis (Prokaryotes > Bacteria > other Gammaproteobacteria > Methylomonas)
The steps and any description are KEGG's general ones. This genome's genes are matched to them by orthology.

Riboflavin biosynthesis, plants and bacteria, GTP => riboflavin/FMN/FAD (module M00125, partly present):
Step 3: 5-Amino-6-(5'-phosphoribosylamino)uracil => 5-Amino-6-(5'-phospho-D-ribitylamino)uracil. 5-Amino-6-(5'-phospho-D-ribitylamino)uracil + NADP+ <=> 5-Amino-6-(5'-phosphoribosylamino)uracil + NADPH + H+ (R03458, EC 1.1.1.193). Catalysed by diaminohydroxyphosphoribosylaminopyrimidine deaminase / 5-amino-6-(5-phosphoribosylamino)uracil reductase: ribD.
Step 4: 5-Amino-6-(5'-phospho-D-ribitylamino)uracil => 5-Amino-6-(1-D-ribitylamino)uracil. Reaction R07280. No gene is listed for this step.
Step 5: New starting compound: D-Ribulose 5-phosphate => L-3,4-Dihydroxybutan-2-one 4-phosphate. D-Ribulose 5-phosphate <=> L-3,4-Dihydroxybutan-2-one 4-phosphate + Formate (R07281, EC 4.1.99.12). Catalysed by 3,4-dihydroxy 2-butanone 4-phosphate synthase / GTP cyclohydrolase II: KEF85_07870, ribB.
Step 6: 5-Amino-6-(1-D-ribitylamino)uracil + L-3,4-Dihydroxybutan-2-one 4-phosphate => 6,7-Dimethyl-8-(D-ribityl)lumazine. 5-Amino-6-(1-D-ribitylamino)uracil + L-3,4-Dihydroxybutan-2-one 4-phosphate <=> 6,7-Dimethyl-8-(D-ribityl)lumazine + 2 H2O + Orthophosphate (R04457, EC 2.5.1.78). Catalysed by 6,7-dimethyl-8-ribityllumazine synthase: ribE (KEF85_13590).
Step 7: 6,7-Dimethyl-8-(D-ribityl)lumazine => Riboflavin. 2 6,7-Dimethyl-8-(D-ribityl)lumazine <=> Riboflavin + 5-Amino-6-(1-D-ribitylamino)uracil (R00066, EC 2.5.1.9). Catalysed by riboflavin synthase: KEF85_13580.
Step 8: Riboflavin => FMN. ATP + Riboflavin <=> ADP + FMN (R00549, EC 2.7.1.26). Catalysed by riboflavin kinase / FMN adenylyltransferase: ribF (KEF85_00165).
Step 9: FMN => FAD. ATP + FMN <=> Diphosphate + FAD (R00161, EC 2.7.7.2). Catalysed by riboflavin kinase / FMN adenylyltransferase: ribF.

Ubiquinone biosynthesis, prokaryotes, chorismate (+ polyprenyl-PP) => ubiquinol (module M00117, partly present):
Step 1: Chorismate <=> 4-Hydroxybenzoate. 4-Hydroxybenzoate + Pyruvate <=> Chorismate (R01302, EC 4.1.3.40). Catalysed by chorismate lyase: KEF85_09700.
Step 2: 4-Hydroxybenzoate + all-trans-Polyprenyl diphosphate => 4-Hydroxy-3-polyprenylbenzoate. all-trans-Polyprenyl diphosphate + 4-Hydroxybenzoate <=> 4-Hydroxy-3-polyprenylbenzoate + Diphosphate (R05000, EC 2.5.1.39). Catalysed by 4-hydroxybenzoate polyprenyltransferase: ubiA (KEF85_15150).
Step 3: 4-Hydroxy-3-polyprenylbenzoate => 2-Polyprenylphenol. 2-Polyprenylphenol + CO2 <=> 4-Hydroxy-3-polyprenylbenzoate (R04985, EC 4.1.1.98). Catalysed by 4-hydroxy-3-polyprenylbenzoate decarboxylase: ubiD (KEF85_15340); flavin prenyltransferase: KEF85_00900.
Step 4: 2-Polyprenylphenol => 2-Polyprenyl-6-hydroxyphenol. Reaction R08768. No gene is listed for this step.
Step 5: 2-Polyprenyl-6-hydroxyphenol => 2-Polyprenyl-6-methoxyphenol. 2-Polyprenyl-6-hydroxyphenol + S-Adenosyl-L-methionine <=> 2-Polyprenyl-6-methoxyphenol + S-Adenosyl-L-homocysteine (R08769, EC 2.1.1.222). Catalysed by 2-polyprenyl-6-hydroxyphenyl methylase / 3-demethylubiquinone-9 3-methyltransferase: ubiG (KEF85_07475).
Step 6: 2-Polyprenyl-6-methoxyphenol => 2-Methoxy-6-all-trans-polyprenyl-1,4-benzoquinol. 2-Polyprenyl-6-methoxyphenol + Oxygen <=> 2-Methoxy-6-all-trans-polyprenyl-1,4-benzoquinol + H2O (R12658, EC 1.14.13.-). Catalysed by 2-octaprenyl-6-methoxyphenol hydroxylase: ubiH (KEF85_02295).
Step 7: 2-Methoxy-6-all-trans-polyprenyl-1,4-benzoquinol => 5-Methoxy-2-methyl-3-(all-trans-polyprenyl)benzene-1,4-diol. S-Adenosyl-L-methionine + 2-Methoxy-6-all-trans-polyprenyl-1,4-benzoquinol <=> S-Adenosyl-L-homocysteine + 5-Methoxy-2-methyl-3-(all-trans-polyprenyl)benzene-1,4-diol (R09737, EC 2.1.1.201). Catalysed by demethylmenaquinone methyltransferase / 2-methoxy-6-polyprenyl-1,4-benzoquinol methylase: ubiE (KEF85_09445).
Step 8: 5-Methoxy-2-methyl-3-(all-trans-polyprenyl)benzene-1,4-diol => 3-Demethylubiquinol. 5-Methoxy-2-methyl-3-(all-trans-polyprenyl)benzene-1,4-diol + Reduced acceptor + Oxygen <=> 3-Demethylubiquinol + Acceptor + H2O (R12067, EC 1.14.99.60). Catalysed by 3-demethoxyubiquinol 3-hydroxylase: KEF85_03410.
Step 9: 3-Demethylubiquinol => Ubiquinol. S-Adenosyl-L-methionine + 3-Demethylubiquinol <=> S-Adenosyl-L-homocysteine + Ubiquinol (R12657, EC 2.1.1.64). Catalysed by 2-polyprenyl-6-hydroxyphenyl methylase / 3-demethylubiquinone-9 3-methyltransferase: ubiG.

De novo pyrimidine biosynthesis, glutamine (+ PRPP) => UMP (module M00051, partly present):
Step 1: L-Glutamine => Carbamoyl phosphate. 2 ATP + L-Glutamine + HCO3- + H2O <=> 2 ADP + Orthophosphate + L-Glutamate + Carbamoyl phosphate (R00575, EC 6.3.5.5). Catalysed by carbamoyl-phosphate synthase large subunit: carB (KEF85_10625); carbamoyl-phosphate synthase small subunit: carA (KEF85_10630).
Step 2: Carbamoyl phosphate => N-Carbamoyl-L-aspartate. Carbamoyl phosphate + L-Aspartate <=> Orthophosphate + N-Carbamoyl-L-aspartate (R01397, EC 2.1.3.2). Catalysed by aspartate carbamoyltransferase catalytic subunit: KEF85_13500.
Step 3: N-Carbamoyl-L-aspartate => (S)-Dihydroorotate. (S)-Dihydroorotate + H2O <=> N-Carbamoyl-L-aspartate (R01993, EC 3.5.2.3). Catalysed by dihydroorotase: pyrC (KEF85_03280), KEF85_13505.
Step 4: (S)-Dihydroorotate => Orotate. (S)-Dihydroorotate + Fumarate <=> Orotate + Succinate (R01867, EC 1.3.98.1). Catalysed by dihydroorotate dehydrogenase (fumarate): KEF85_07025. Alternatively: (S)-Dihydroorotate + Quinone <=> Orotate + Hydroquinone (R01868, EC 1.3.5.2). Catalysed by dihydroorotate dehydrogenase: KEF85_15255.
Step 5: Orotate + 5-Phospho-alpha-D-ribose 1-diphosphate => Orotidine 5'-phosphate. Orotidine 5'-phosphate + Diphosphate <=> Orotate + 5-Phospho-alpha-D-ribose 1-diphosphate (R01870, EC 2.4.2.10). Catalysed by orotate phosphoribosyltransferase: pyrE (KEF85_15375).
Step 6: Orotidine 5'-phosphate => UMP. Orotidine 5'-phosphate <=> UMP + CO2 (R00965, EC 4.1.1.23). Catalysed by orotidine-5'-phosphate decarboxylase: pyrF (KEF85_00125).

Thiamine biosynthesis, prokaryotes, AIR (+ DXP/glycine) => TMP/TPP (module M00895, partly present):
Step 1: Sulfur-carrier protein => Adenylyl-[sulfur-carrier protein]. Reaction R07459. No gene is listed for this step.
Step 2: Adenylyl-[sulfur-carrier protein] => Thiocarboxy-[sulfur-carrier protein]. Reaction R07461. No gene is listed for this step.
Step 3: New starting compound: Glycine => Iminoglycine. Glycine + Oxygen <=> Iminoglycine + Hydrogen peroxide (R07463, EC 1.4.3.19). Catalysed by glycine oxidase: thiO (KEF85_15250).
Step 4: 1-Deoxy-D-xylulose 5-phosphate + Iminoglycine + Thiocarboxy-[sulfur-carrier protein] => 2-[(2R,5Z)-2-Carboxy-4-methylthiazol-5(2H)-ylidene]ethyl phosphate. 1-Deoxy-D-xylulose 5-phosphate + Iminoglycine + Thiocarboxy-[sulfur-carrier protein] <=> 2-[(2R,5Z)-2-Carboxy-4-methylthiazol-5(2H)-ylidene]ethyl phosphate + Sulfur-carrier protein + 2 H2O (R10247, EC 2.8.1.10). Catalysed by thiazole synthase: thiS (KEF85_15675).
Step 5: 2-[(2R,5Z)-2-Carboxy-4-methylthiazol-5(2H)-ylidene]ethyl phosphate => 2-(2-Carboxy-4-methylthiazol-5-yl)ethyl phosphate. Reaction R09977. No gene is listed for this step.
Step 6: New starting compound: Aminoimidazole ribotide => 4-Amino-2-methyl-5-(phosphooxymethyl)pyrimidine. Aminoimidazole ribotide + S-Adenosyl-L-methionine <=> 4-Amino-2-methyl-5-(phosphooxymethyl)pyrimidine + 5'-Deoxyadenosine + L-Methionine + Formate + CO (R03472, EC 4.1.99.17). Catalysed by phosphomethylpyrimidine synthase: thiC (KEF85_13415).
Step 7: 4-Amino-2-methyl-5-(phosphooxymethyl)pyrimidine => 4-Amino-5-hydroxymethyl-2-methylpyrimidine diphosphate. ATP + 4-Amino-2-methyl-5-(phosphooxymethyl)pyrimidine <=> ADP + 4-Amino-5-hydroxymethyl-2-methylpyrimidine diphosphate (R04509, EC 2.7.4.7). Catalysed by hydroxymethylpyrimidine/phosphomethylpyrimidine kinase: KEF85_06680.
Step 8: 4-Amino-5-hydroxymethyl-2-methylpyrimidine diphosphate + 2-(2-Carboxy-4-methylthiazol-5-yl)ethyl phosphate => Thiamin monophosphate. 4-Amino-5-hydroxymethyl-2-methylpyrimidine diphosphate + 2-(2-Carboxy-4-methylthiazol-5-yl)ethyl phosphate <=> Thiamin monophosphate + Diphosphate + CO2 (R10712, EC 2.5.1.3). Catalysed by thiamine-phosphate pyrophosphorylase: KEF85_06675.
Step 9: Thiamin monophosphate => Thiamin diphosphate. ATP + Thiamin monophosphate <=> ADP + Thiamin diphosphate (R00617, EC 2.7.4.16). Catalysed by thiamine-monophosphate kinase: thiL (KEF85_13600).

Pantothenate biosynthesis, valine/L-aspartate => pantothenate (module M00119, partly present):
Step 1: L-Valine <=> 3-Methyl-2-oxobutanoic acid. L-Valine + 2-Oxoglutarate <=> 3-Methyl-2-oxobutanoic acid + L-Glutamate (R01214, EC 2.6.1.42). Catalysed by branched-chain amino acid aminotransferase: KEF85_01800.
Step 2: 3-Methyl-2-oxobutanoic acid => 2-Dehydropantoate. 5,10-Methylenetetrahydrofolate + 3-Methyl-2-oxobutanoic acid + H2O <=> Tetrahydrofolate + 2-Dehydropantoate (R01226, EC 2.1.2.11). Catalysed by 3-methyl-2-oxobutanoate hydroxymethyltransferase: panB (KEF85_15920).
Step 3: 2-Dehydropantoate => (R)-Pantoate. Reaction R02472. No gene is listed for this step.
Step 4: New starting compound: L-Aspartate => beta-Alanine. L-Aspartate <=> beta-Alanine + CO2 (R00489, EC 4.1.1.11). Catalysed by aspartate 1-decarboxylase: KEF85_15910.
Step 5: (R)-Pantoate + beta-Alanine => Pantothenate. ATP + (R)-Pantoate + beta-Alanine <=> AMP + Diphosphate + Pantothenate (R02473, EC 6.3.2.1). Catalysed by pantoate--beta-alanine ligase: panC (KEF85_15915).

Pyridoxal phosphate biosynthesis, erythrose-4P => pyridoxal-P (module M00124, partly present):
Step 1: D-Erythrose 4-phosphate <=> 4-Phospho-D-erythronate. Reaction R01825. No gene is listed for this step.
Step 2: 4-Phospho-D-erythronate <=> 2-Oxo-3-hydroxy-4-phosphobutanoate. Reaction R04210. No gene is listed for this step.
Step 3: 2-Oxo-3-hydroxy-4-phosphobutanoate <=> O-Phospho-4-hydroxy-L-threonine. O-Phospho-4-hydroxy-L-threonine + 2-Oxoglutarate <=> 2-Oxo-3-hydroxy-4-phosphobutanoate + L-Glutamate (R05085, EC 2.6.1.52). Catalysed by phosphoserine aminotransferase: serC (KEF85_08565).
Step 4: O-Phospho-4-hydroxy-L-threonine => 2-Amino-3-oxo-4-phosphonooxybutyrate. O-Phospho-4-hydroxy-L-threonine + NAD+ <=> 2-Amino-3-oxo-4-phosphonooxybutyrate + NADH + H+ (R05681, EC 1.1.1.262). Catalysed by 4-hydroxythreonine-4-phosphate dehydrogenase: pdxA (KEF85_04380).
Step 5: 2-Amino-3-oxo-4-phosphonooxybutyrate => 3-Amino-2-oxopropyl phosphate. 2-Amino-3-oxo-4-phosphonooxybutyrate <=> 3-Amino-2-oxopropyl phosphate + CO2 (R07406, EC 1.1.1.262). Catalysed by 4-hydroxythreonine-4-phosphate dehydrogenase: pdxA.
Step 6: 3-Amino-2-oxopropyl phosphate => Pyridoxine phosphate. 3-Amino-2-oxopropyl phosphate + 1-Deoxy-D-xylulose 5-phosphate <=> Pyridoxine phosphate + Orthophosphate + 2 H2O (R05838, EC 2.6.99.2). Catalysed by pyridoxine 5-phosphate synthase: pdxJ (KEF85_09040).
Step 7: Pyridoxine phosphate => Pyridoxal phosphate. Reaction R00278. No gene is listed for this step.

Methanofuran biosynthesis (module M00935, partly present):
Step 1: D-Glyceraldehyde 3-phosphate => (5-Formylfuran-3-yl)methyl phosphate. (5-Formylfuran-3-yl)methyl phosphate + Orthophosphate + 2 H2O <=> 2 D-Glyceraldehyde 3-phosphate (R10935, EC 4.2.3.153). Catalysed by (5-formylfuran-3-yl)methyl phosphate synthase: KEF85_08895.
Step 2: (5-Formylfuran-3-yl)methyl phosphate => [5-(Aminomethyl)furan-3-yl]methyl phosphate. Reaction R11038. No gene is listed for this step.
Step 3: [5-(Aminomethyl)furan-3-yl]methyl phosphate => [5-(Aminomethyl)furan-3-yl]methyl diphosphate. Reaction R11039. No gene is listed for this step.
Step 4: New starting compound: L-Tyrosine => Tyramine. Reaction R00736. No gene is listed for this step.
Step 5: Tyramine => gamma-Glutamyltyramine. ATP + Tyramine + L-Glutamate <=> ADP + Orthophosphate + gamma-Glutamyltyramine (R10902, EC 6.3.4.24). Catalysed by tyramine---L-glutamate ligase: KEF85_11450.
Step 6: [5-(Aminomethyl)furan-3-yl]methyl diphosphate + gamma-Glutamyltyramine => (4-{4-[2-(gamma-L-Glutamylamino)ethyl]phenoxymethyl}furan-2-yl)methanamine. [5-(Aminomethyl)furan-3-yl]methyl diphosphate + gamma-Glutamyltyramine <=> (4-{4-[2-(gamma-L-Glutamylamino)ethyl]phenoxymethyl}furan-2-yl)methanamine + Diphosphate (R11040, EC 2.5.1.131). Catalysed by (4-(4-[2-(gamma-L-glutamylamino)ethyl]phenoxymethyl)furan-2-yl)methanamine synthase: KEF85_11445.

Further reactions:
- Demethylmenaquinol => Menaquinol. Demethylmenaquinol + S-Adenosyl-L-methionine <=> Menaquinol + S-Adenosyl-L-homocysteine (R09736, EC 2.1.1.163). Catalysed by demethylmenaquinone methyltransferase / 2-methoxy-6-polyprenyl-1,4-benzoquinol methylase: ubiE.
- Cob(II)yrinate a,c diamide => Adenosyl cobyrinate a,c diamide. 2 ATP + 2 Cob(II)yrinate a,c diamide + [Reduced NADPH---hemoprotein reductase] <=> 2 Triphosphate + 2 Adenosyl cobyrinate a,c diamide + [Oxidized NADPH---hemoprotein reductase] (R12184, EC 2.5.1.17). Catalysed by cob(I)alamin adenosyltransferase: cobO (KEF85_04145).
- Adenosyl cobyrinate a,c diamide => Adenosyl cobyrinate hexaamide. Adenosyl cobyrinate a,c diamide + 4 L-Glutamine + 4 ATP + 4 H2O <=> Adenosyl cobyrinate hexaamide + 4 L-Glutamate + 4 Orthophosphate + 4 ADP (R05225, EC 6.3.5.10). Catalysed by adenosylcobyric acid synthase: KEF85_16030.
- Coproporphyrin III => Fe-coproporphyrin III. Fe-coproporphyrin III + 2 H+ <=> Coproporphyrin III + Fe2+ (R11329, EC 4.99.1.9). Catalysed by protoporphyrin/coproporphyrin ferrochelatase: hemH.
- D-Glucose 1-phosphate => UDP-glucose. UTP + D-Glucose 1-phosphate <=> Diphosphate + UDP-glucose (R00289, EC 2.7.7.9). Catalysed by UTP--glucose-1-phosphate uridylyltransferase: galU (KEF85_03160).
- UDP-glucose => UDP-glucuronate. UDP-glucose + H2O + 2 NAD+ <=> UDP-glucuronate + 2 NADH + 2 H+ (R00286, EC 1.1.1.22). Catalysed by UDPglucose 6-dehydrogenase: KEF85_00940, KEF85_01630.
- 8-Amino-7-(carboxyamino)nonanoate => Dethiobiotin. 8-Amino-7-(carboxyamino)nonanoate + ATP <=> Dethiobiotin + ADP + Orthophosphate (R12934, EC 6.3.3.3). Catalysed by dethiobiotin synthetase: bioD.
- Siroheme => 12,18-Didecarboxysiroheme. Siroheme <=> 12,18-Didecarboxysiroheme + 2 CO2 (R12000, EC 4.1.1.111). Catalysed by siroheme decarboxylase: KEF85_04280, KEF85_04285, KEF85_04290, KEF85_04295.
- Chorismate => 4-Amino-4-deoxychorismate. Chorismate + L-Glutamine <=> 4-Amino-4-deoxychorismate + L-Glutamate (R01716, EC 2.6.1.85). Catalysed by para-aminobenzoate synthetase component I: pabB (KEF85_11440).
- 4-Amino-4-deoxychorismate => 4-Aminobenzoate. 4-Amino-4-deoxychorismate <=> 4-Aminobenzoate + Pyruvate (R05553, EC 4.1.3.38). Catalysed by 4-amino-4-deoxychorismate lyase: pabC (KEF85_03100).
- Phylloquinone => Phylloquinol. Phylloquinone + NADH + H+ <=> Phylloquinol + NAD+ (R03816, EC 1.6.5.2). Catalysed by NAD(P)H dehydrogenase (quinone): wrbA (KEF85_15165); NAD(P)H dehydrogenase (quinone): KEF85_11020.
- Heme => Heme O. Heme + H2O + trans,trans-Farnesyl diphosphate <=> Heme O + Diphosphate (R07411, EC 2.5.1.141). Catalysed by heme o synthase: KEF85_15135.
- Heme O => Heme A. Heme O + H2O + 2 Acceptor <=> Heme A + 2 Reduced acceptor (R07412, EC 1.17.99.9). Catalysed by heme a synthase: KEF85_13765.
- GTP => 7,8-Dihydroneopterin 3'-triphosphate. GTP + H2O <=> 7,8-Dihydroneopterin 3'-triphosphate + Formate (R00424, EC 3.5.4.16). Catalysed by GTP cyclohydrolase IA: folE.
- 7,8-Dihydroneopterin 3'-triphosphate => 6-Pyruvoyltetrahydropterin. 7,8-Dihydroneopterin 3'-triphosphate <=> 6-Pyruvoyltetrahydropterin + Triphosphate (R04286, EC 4.2.3.12). Catalysed by 6-pyruvoyltetrahydropterin/6-carboxytetrahydropterin synthase: KEF85_06350.
- 4-Methyl-5-(2-phosphooxyethyl)thiazole + 4-Amino-5-hydroxymethyl-2-methylpyrimidine diphosphate => Thiamin monophosphate. 4-Amino-5-hydroxymethyl-2-methylpyrimidine diphosphate + 4-Methyl-5-(2-phosphooxyethyl)thiazole <=> Diphosphate + Thiamin monophosphate (R03223, EC 2.5.1.3). Catalysed by thiamine-phosphate pyrophosphorylase: KEF85_06675.
- Menaquinone => Menaquinol. Menaquinone + H+ + NADH <=> Menaquinol + NAD+ (R02964, EC 1.6.5.2). Catalysed by NAD(P)H dehydrogenase (quinone): wrbA; NAD(P)H dehydrogenase (quinone): KEF85_11020.
- NAD+ => NADP+. ATP + NAD+ <=> ADP + NADP+ (R00104, EC 2.7.1.23). Catalysed by NAD+ kinase: KEF85_07645.
- Dihydrofolate <=> Folate. Dihydrofolate + NAD+ <=> Folate + NADH + H+ (R02235, EC 1.5.1.3). Catalysed by dihydrofolate reductase: KEF85_01455.
- Folate => Tetrahydrofolate. Tetrahydrofolate + 2 NAD+ <=> Folate + 2 NADH + 2 H+ (R00937, EC 1.5.1.3). Catalysed by dihydrofolate reductase: KEF85_01455.
- Tetrahydrofolate <=> THF-L-glutamate. ATP + Tetrahydrofolate + L-Glutamate <=> ADP + Orthophosphate + THF-L-glutamate (R00942, EC 6.3.2.17). Catalysed by dihydrofolate synthase / folylpolyglutamate synthase: folC.
- Folate => Tetrahydrofolate. Tetrahydrofolate + 2 NADP+ <=> Folate + 2 NADPH + 2 H+ (R00940, EC 1.5.1.3). Catalysed by dihydrofolate reductase: KEF85_01455.
- Dihydrofolate <=> Folate. Dihydrofolate + NADP+ <=> Folate + NADPH + H+ (R02236, EC 1.5.1.3). Catalysed by dihydrofolate reductase: KEF85_01455.
- UDP-glucuronate <=> UDP-D-galacturonate (R01385, EC 5.1.3.6). Catalysed by UDP-glucuronate 4-epimerase: KEF85_11715.
- 4-Amino-5-hydroxymethyl-2-methylpyrimidine => 4-Amino-2-methyl-5-(phosphooxymethyl)pyrimidine. ATP + 4-Amino-5-hydroxymethyl-2-methylpyrimidine <=> ADP + 4-Amino-2-methyl-5-(phosphooxymethyl)pyrimidine (R03471, EC 2.7.1.49). Catalysed by hydroxymethylpyrimidine/phosphomethylpyrimidine kinase: KEF85_06680.
- Enzyme N6-(dihydrolipoyl)lysine <=> Enzyme N6-(lipoyl)lysine. Enzyme N6-(dihydrolipoyl)lysine + NAD+ <=> Enzyme N6-(lipoyl)lysine + NADH + H+ (R07618, EC 1.8.1.4). Catalysed by dihydrolipoyl dehydrogenase: lpdA (KEF85_15350).
- L-Methionine => S-Adenosyl-L-methionine. Orthophosphate + Diphosphate + S-Adenosyl-L-methionine <=> ATP + L-Methionine + H2O (R00177, EC 2.5.1.6). Catalysed by S-adenosylmethionine synthetase: metK (KEF85_14050).
- Cob(I)alamin => Cobamide coenzyme. ATP + Cob(I)alamin <=> Triphosphate + Cobamide coenzyme (R01492, EC 2.5.1.17). Catalysed by cob(I)alamin adenosyltransferase: cobO.
- Biopterin => Tetrahydrobiopterin. Tetrahydrobiopterin + 2 NADP+ <=> Biopterin + 2 NADPH + 2 H+ (R01812, EC 1.5.1.33). Catalysed by pteridine reductase: KEF85_14100.
- 5,6,7,8-Tetrahydromethanopterin => Tetrahydrosarcinapterin. ATP + 5,6,7,8-Tetrahydromethanopterin + L-Glutamate <=> ADP + Orthophosphate + Tetrahydrosarcinapterin (R09594, EC 6.3.2.33). Catalysed by tetrahydromethanopterin:alpha-L-glutamate ligase: KEF85_11470.
- L-Cysteine => [Enzyme]-S-sulfanylcysteine. [Enzyme]-cysteine + L-Cysteine <=> [Enzyme]-S-sulfanylcysteine + L-Alanine (R07460, EC 2.8.1.7). Catalysed by cysteine desulfurase: nifS (KEF85_01895), KEF85_14545.
- 7,8-Dihydromethanopterin => 5,6,7,8-Tetrahydromethanopterin. 5,6,7,8-Tetrahydromethanopterin + Acceptor <=> 7,8-Dihydromethanopterin + Reduced acceptor (R10802, EC 1.5.99.15). Catalysed by dihydromethanopterin reductase (acceptor): KEF85_13940.
- Biopterin => 7,8-Dihydrobiopterin. 7,8-Dihydrobiopterin + NADP+ <=> Biopterin + NADPH + H+ (R12644, EC 1.5.1.33). Catalysed by pteridine reductase: KEF85_14100.
- 7,8-Dihydrobiopterin => Tetrahydrobiopterin. Tetrahydrobiopterin + NADP+ <=> 7,8-Dihydrobiopterin + NADPH + H+ (R11765, EC 1.5.1.3, 1.5.1.33). Catalysed by dihydrofolate reductase: KEF85_01455; pteridine reductase: KEF85_14100.
- THF-polyglutamate <=> THF-polyglutamate. ATP + THF-polyglutamate(n) + L-Glutamate <=> ADP + Orthophosphate + THF-polyglutamate(n+1) (R04241, EC 6.3.2.17). Catalysed by dihydrofolate synthase / folylpolyglutamate synthase: folC.

Modules complete in this genome:
- Tetrahydrofolate biosynthesis, GTP => THF (M00126)
- Adenine ribonucleotide biosynthesis, IMP => ADP,ATP (M00049)
- Pyrimidine ribonucleotide biosynthesis, UMP => UDP/UTP,CDP/CTP (M00052)
- C1-unit interconversion, prokaryotes (M00140)
- NAD biosynthesis, aspartate => quinolinate => NAD (M00115)
- Glutathione biosynthesis, glutamate => glutathione (M00118)
- Coenzyme A biosynthesis, pantothenate => CoA (M00120)
- Heme biosynthesis, plants and bacteria, glutamate => heme (M00121)
- Biotin biosynthesis, pimeloyl-ACP/CoA => biotin (M00123)
- Pimeloyl-ACP biosynthesis, BioC-BioH pathway, malonyl-ACP => pimeloyl-ACP (M00572)
- Siroheme biosynthesis, glutamyl-tRNA => siroheme (M00846)
- Lipoic acid biosynthesis, plants and bacteria, octanoyl-ACP => dihydrolipoyl-E2/H (M00881)
- Molybdenum cofactor biosynthesis, GTP => molybdenum cofactor (M00880)
